One subsystem of KBase model GCF_000020545.1, a genome-scale metabolic model of Chlorobium phaeobacteroides BS1: 5 reactions and 5 genes.
The model file names no subsystems; reactions are grouped by the subsystem or pathway that their identifiers have in BiGG, VMH, KEGG or MetaCyc, so a group may be only a fragment of its pathway.

1. ATP:4-amino-5-hydroxymethyl-2-methylpyrimidine 5-phosphotransferase, EC 2.7.1.49
   ATP + Toxopyrimidine <=> ADP + H+ + 4-Amino-5-phosphomethyl-2-methylpyrimidine  (cytosol)
   Genes: CPHAMN1_RS06350

2. ATP:4-amino-2-methyl-5-phosphomethylpyrimidine phosphotransferase, EC 2.7.4.7
   ATP + H+ + 4-Amino-5-phosphomethyl-2-methylpyrimidine <=> ADP + 4-Amino-2-methyl-5-diphosphomethylpyrimidine  (cytosol)
   Genes: CPHAMN1_RS06350

3. 2-methyl-4-amino-5-hydroxymethylpyrimidine-diphosphate:4-methyl-5-(2-phosphoethyl)-thiazole 2-methyl-4-aminopyridine-5-methenyltransferase, EC 2.5.1.3
   4-Methyl-5--2-phosphoethyl-thiazole + 4-Amino-2-methyl-5-diphosphomethylpyrimidine <=> PPi + Thiamine phosphate  (cytosol)
   Genes: CPHAMN1_RS06355 and CPHAMN1_RS06360

4. ATP:thiamin-phosphate phosphotransferase, EC 2.7.4.16
   ATP + H+ + Thiamine phosphate <=> ADP + TPP  (cytosol)
   Genes: CPHAMN1_RS01840

5. 1-Deoxy-D-xylulose-5-phosphate pyruvate-lyase (carboxylating), EC 2.2.1.7
   Pyruvate + H+ + Glyceraldehyde3-phosphate => CO2 + 1-deoxy-D-xylulose5-phosphate  (cytosol)
   Genes: CPHAMN1_RS09115

Genes: CPHAMN1_RS06355, CPHAMN1_RS06360, CPHAMN1_RS06350, CPHAMN1_RS09115, CPHAMN1_RS01840

Subsystem: Thiamine metabolism